Histidine metabolism in Mycobacterium smegmatis (strain ATCC 700084 / mc(2)155)
Subsystem of Path2Models BMID000000142492, a genome-scale metabolic model of Mycobacterium smegmatis (strain ATCC 700084 / mc(2)155). It holds 14 reactions and 16 genes.
The model assigns no subsystems; reactions are grouped by the KEGG pathway of their KEGG reaction, so a group may be only a fragment of its pathway. Arrows are two-way because the pipeline did not curate directions.

reaction | equation | compartment | EC | gene rule | PMID
MNXR55662_i: 4-imidazolone-5-propanoate amidohydrolase | H(+) + H2O + 4-Imidazolone-5-propanoate ⇌ H(+) + N-formimidoyl-L-glutamate(1-) | intracellular | 3.5.2.7 | MSMEI_1151 | -
MNXR56038_i: 4,5-Dihydro-4-oxo-5-imidazolepropanoate hydro-lyase | H(+) + 4-Imidazolone-5-propanoate ⇌ H(+) + H2O + trans-urocanate | intracellular | 4.2.1.49 | MSMEI_1148 | -
MNXR2963_i: L-histidine ammonia-lyase (urocanate-forming) | NH4(+) + trans-urocanate ⇌ L-histidine zwitterion | intracellular | 4.3.1.3 | MSMEI_1152 | -
MNXR59227_i: L-histidinal:NAD+ oxidoreductase | H2O + L-histidinal + NAD(+) ⇌ 2 H(+) + NADH(2-) + L-histidine zwitterion | intracellular | 1.1.1.23 | MSMEI_3123 | -
MNXR58251_i: L-Histidinol:NAD+ oxidoreductase | H(+) + NADH(2-) + L-histidinal ⇌ L-histidinol(1+) + NAD(+) | intracellular | 1.1.1.23 | MSMEI_3123 | -
MNXR2969_i: L-Histidinol-phosphate phosphohydrolase | L-histidinol(1+) + phosphate ⇌ L-histidinol phosphate(1-) + H2O | intracellular | 3.1.3.15 | MSMEI_2037 | -
MNXR31722_i: 5-Amino-2-oxopentanoate:2-oxoglutarate aminotransferase | 3-(imidazol-4-yl)-2-oxopropyl phosphate(2-) + L-glutamate ⇌ L-histidinol phosphate(1-) + 2-oxoglutarate | intracellular | 2.6.1.9 | MSMEI_1455 or MSMEI_3124 or MSMEI_6185 | -
MNXR3522_i: N-Methylhistamine:oxygen oxidoreductase (deaminating) (copper-containing) | H2O + N(tele)-methylhistaminium + dioxygen ⇌ NH4(+) + hydrogen peroxide + 1-methylimidazole-4-acetaldehyde | intracellular | 1.4.3.4 | MSMEI_1990 | -
MNXR55088_i: 1-(5-phospho-D-ribosyl)-ATP:diphosphate phospho-alpha-D-ribosyl-transferase | ATP + 5-phosphoribosyl diphosphate ⇌ diphosphate(3-) + 1-(5-phospho-D-ribosyl)-ATP | intracellular | 2.4.2.17 | MSMEI_4082 | -
MNXR4426_i: Phosphoribosyl-ATP pyrophosphohydrolase | H(+) + diphosphate(3-) + 1-(5-phosphoribosyl)-5'-AMP ⇌ 1-(5-phospho-D-ribosyl)-ATP + H2O | intracellular | 3.6.1.31 | MSMEI_4083 | -
MNXR3090_i: D-erythro-1-(Imidazol-4-yl)glycerol 3-phosphate hydro-lyase | 3-(imidazol-4-yl)-2-oxopropyl phosphate(2-) + H2O ⇌ D-erythro-1-(imidazol-4-yl)glycerol 3-phosphate(2-) | intracellular | 4.2.1.19 | MSMEI_3125 | -
MNXR31741_i: R04558 | H(+) + D-erythro-1-(imidazol-4-yl)glycerol 3-phosphate(2-) + 5-amino-1-(5-phospho-D-ribosyl)imidazole-4-carboxamide(2-) + L-glutamate ⇌ 5-[(5-phospho-1-deoxy-D-ribulos-1-ylimino)methylamino]-1-(5-phospho-D-ribosyl)imidazole-4-carboxamide + L-glutamine zwitterion | intracellular | 2.4.2.-, 4.1.3.- | MSMEI_3129 or MSMEI_3126 | -
MNXR4439_i: N-(5'-Phospho-D-ribosylformimino)-5-amino-1- (5''-phospho-D-ribosyl)-4-imidazolecarboxamide ketol-isomerase | 1-(5-phospho-D-ribosyl)-5-[(5-phospho-D-ribosylamino)methylideneamino]imidazole-4-carboxamide(4-) ⇌ 5-[(5-phospho-1-deoxy-D-ribulos-1-ylimino)methylamino]-1-(5-phospho-D-ribosyl)imidazole-4-carboxamide | intracellular | 5.3.1.16 | MSMEI_3127 | -
MNXR4424_i: 1-(5-phospho-D-ribosyl)-AMP 1,6-hydrolase | 1-(5-phospho-D-ribosyl)-5-[(5-phospho-D-ribosylamino)methylideneamino]imidazole-4-carboxamide(4-) ⇌ 1-(5-phosphoribosyl)-5'-AMP + H2O | intracellular | 3.5.4.19 | MSMEI_3130 | -